AGORA2 Blautia nov ERR2230071: Glycolysis/gluconeogenesis
Organism: Blautia nov ERR2230071
25 reactions and 37 genes.

reaction | equation | compartment | EC | gene rule | PMID
ALCD2x: alcohol dehydrogenase (ethanol) | Ethanol + Nicotinamide adenine dinucleotide ⇌ Acetaldehyde + proton + Nicotinamide adenine dinucleotide - reduced | cytosol | 1.1.1.1, 1.1.1.71 | ERR2230071.contigs.RAST.CDS.4069 or ERR2230071.contigs.RAST.CDS.872 or ERR2230071.contigs.RAST.CDS.938 | -
ALDD2x: Aldehyde Dehydrogenase (Acetaldehyde, NAD) | Acetaldehyde + Water + Nicotinamide adenine dinucleotide → Acetate + 2 proton + Nicotinamide adenine dinucleotide - reduced | cytosol | 1.2.1.3, 1.2.1.5 | ERR2230071.contigs.RAST.CDS.873 | -
ENO: Enolase | D-Glycerate 2-phosphate ⇌ Water + Phosphoenolpyruvate | cytosol | 4.2.1.11 | ERR2230071.contigs.RAST.CDS.681 or ERR2230071.contigs.RAST.CDS.2702 | -
PYK: Pyruvate Kinase | ADP + proton + Phosphoenolpyruvate → ATP + Pyruvate | cytosol | 2.7.1.40 | ERR2230071.contigs.RAST.CDS.2219 | -
LDH_L: L-Lactate Dehydrogenase | L-lactate + Nicotinamide adenine dinucleotide ⇌ proton + Nicotinamide adenine dinucleotide - reduced + Pyruvate | cytosol | 1.1.1.27 | ERR2230071.contigs.RAST.CDS.281 or ERR2230071.contigs.RAST.CDS.1281 | -
PPDK: Pyruvate,phosphate dikinase. | ATP + hydrogenphosphate + Pyruvate → AMP + proton + Phosphoenolpyruvate + Diphosphate | cytosol | 2.7.9.1 | ERR2230071.contigs.RAST.CDS.1523 | -
PPS: phosphoenolpyruvate synthase | ATP + Water + Pyruvate → AMP + 2 proton + Phosphoenolpyruvate + hydrogenphosphate | cytosol | 2.7.9.2 | ERR2230071.contigs.RAST.CDS.1521 | -
FRUK: fructose-1-phosphate kinase | ATP + D-Fructose 1-phosphate → ADP + D-Fructose 1,6-bisphosphate + proton | cytosol | 2.7.1.56 | unknown gene and (ERR2230071.contigs.RAST.CDS.2064 or ERR2230071.contigs.RAST.CDS.3912) | -
FBA: Fructose-Bisphosphate Aldolase | D-Fructose 1,6-bisphosphate ⇌ Dihydroxyacetone phosphate + Glyceraldehyde 3-phosphate | cytosol | 4.1.2.13 | ERR2230071.contigs.RAST.CDS.3607 or ERR2230071.contigs.RAST.CDS.2393 or ERR2230071.contigs.RAST.CDS.3243 or ERR2230071.contigs.RAST.CDS.2060 | -
TPI: Triose-Phosphate Isomerase | Dihydroxyacetone phosphate ⇌ Glyceraldehyde 3-phosphate | cytosol | 5.3.1.1 | ERR2230071.contigs.RAST.CDS.3379 or ERR2230071.contigs.RAST.CDS.3242 | -
GAPD: Glyceraldehyde-3-Phosphate Dehydrogenase | Glyceraldehyde 3-phosphate + Nicotinamide adenine dinucleotide + hydrogenphosphate ⇌ 3-Phospho-D-glyceroyl phosphate + proton + Nicotinamide adenine dinucleotide - reduced | cytosol | 1.2.1.12, 1.2.1.59 | ERR2230071.contigs.RAST.CDS.3381 | -
ACYP: Acylphosphatase | 3-Phospho-D-glyceroyl phosphate + Water → 3-Phospho-D-glycerate + proton + hydrogenphosphate | cytosol | 3.6.1.7 | ERR2230071.contigs.RAST.CDS.4311 | -
PGK: Phosphoglycerate Kinase | 3-Phospho-D-glycerate + ATP ⇌ 3-Phospho-D-glyceroyl phosphate + ADP | cytosol | 2.7.2.3 | ERR2230071.contigs.RAST.CDS.3380 | -
PGM: Phosphoglycerate Mutase | D-Glycerate 2-phosphate ⇌ 3-Phospho-D-glycerate | cytosol | 5.4.2.1, 5.4.2.11, 5.4.2.12 | ERR2230071.contigs.RAST.CDS.1314 or ERR2230071.contigs.RAST.CDS.3374 | -
FBP: Fructose-Bisphosphatase | D-Fructose 1,6-bisphosphate + Water → D-Fructose 6-phosphate + hydrogenphosphate | cytosol | 3.1.3.11 | ERR2230071.contigs.RAST.CDS.1035 | -
G6PI3: beta-D-Glucose 6-phosphate ketol-isomerase | beta-D-glucose 6-phosphate ⇌ D-Fructose 6-phosphate | cytosol | 5.3.1.9 | ERR2230071.contigs.RAST.CDS.3902 | -
PFK: Phosphofructokinase | ATP + D-Fructose 6-phosphate → ADP + D-Fructose 1,6-bisphosphate + proton | cytosol | 2.7.1.11 | ERR2230071.contigs.RAST.CDS.2436 or ERR2230071.contigs.RAST.CDS.715 or ERR2230071.contigs.RAST.CDS.1524 or ERR2230071.contigs.RAST.CDS.3244 or ERR2230071.contigs.RAST.CDS.1235 | -
PGI: Glucose-6-Phosphate Isomerase | D-Glucose 6-phosphate ⇌ D-Fructose 6-phosphate | cytosol | 5.3.1.9 | ERR2230071.contigs.RAST.CDS.3902 | -
GALM1r: aldose 1-epimerase (glucose), reversible | beta D-glucose ⇌ D-glucose | cytosol | 5.1.3.3 | ERR2230071.contigs.RAST.CDS.2756 | -
HEX1: Hexokinase (D-Glucose:ATP) | ATP + D-glucose → ADP + D-Glucose 6-phosphate + proton | cytosol | 2.7.1.1, 2.7.1.2 | ERR2230071.contigs.RAST.CDS.436 | -
G6PI: alpha-D-Glucose 6-phosphate ketol-isomerase | D-Glucose 6-phosphate ⇌ beta-D-glucose 6-phosphate | cytosol | 5.3.1.9 | ERR2230071.contigs.RAST.CDS.3902 | -
GLGC: glucose-1-phosphate adenylyltransferase | ATP + D-Glucose 1-phosphate + proton → ADP alpha-D-glucoside(2-) + Diphosphate | cytosol | 2.7.7.27 | (ERR2230071.contigs.RAST.CDS.1615 or ERR2230071.contigs.RAST.CDS.1616 or ERR2230071.contigs.RAST.CDS.1798) and ERR2230071.contigs.RAST.CDS.1797 | -
HEXb: ATPD-glucose 6-phosphotransferase | ATP + beta D-glucose → ADP + beta-D-glucose 6-phosphate + proton | cytosol | 2.7.1.1 | ERR2230071.contigs.RAST.CDS.436 | -
PFK_2: Phosphofructokinase | ATP + D-Tagatose 6-phosphate → ADP + proton + D-Tagatose 1,6-biphosphate | cytosol | 2.7.1.11 | ((ERR2230071.contigs.RAST.CDS.2064 or ERR2230071.contigs.RAST.CDS.3912) and unknown gene) or (ERR2230071.contigs.RAST.CDS.1235 or ERR2230071.contigs.RAST.CDS.3244 or ERR2230071.contigs.RAST.CDS.715 or ERR2230071.contigs.RAST.CDS.1524 or ERR2230071.contigs.RAST.CDS.2436) | -
r0392: D-Glyceraldehyde:NAD+ Oxidoreductase Ec:1.2.1.3 | D-Glyceraldehyde + Water + Nicotinamide adenine dinucleotide ⇌ D-glycerate + 2 proton + Nicotinamide adenine dinucleotide - reduced | cytosol | 1.2.1.3 | ERR2230071.contigs.RAST.CDS.873 | -